D-Glutamine and D-glutamate metabolism in Anaerotruncus colihominis (metagenomic species pangenome msp_0522)
Subsystem of Gut microbiome atlas model msp_0522, a genome-scale metabolic model of Anaerotruncus colihominis (metagenomic species pangenome msp_0522). It holds 3 reactions.
The model file names no subsystems; reactions are grouped by the subsystem or pathway that their identifiers have in BiGG, VMH, KEGG or MetaCyc, so a group may be only a fragment of its pathway.

1. L-Glutamate racemase, EC 5.1.1.3
   L-Glutamate <-> D-Glutamate  (cytosol)

2. UDP-N-acetylmuramoyl-L-alanine:D-glutamate ligase(ADP-forming), EC 6.3.2.9
   ATP + D-Glutamate + UDP-N-acetylmuramoyl-L-alanine -> ADP + Phosphate + H+ + UDP-N-acetylmuramoyl-L-alanyl-D-glutamate  (cytosol)

3. UDP-N-acetylmuramate:L-alanine ligase (ADP-forming), EC 6.3.2.8
   ATP + L-Alanine + UDP-MurNAc -> ADP + Phosphate + H+ + UDP-N-acetylmuramoyl-L-alanine  (cytosol)